# Monobactam biosynthesis - Thalassotalea sp. PS06
KEGG pathway thap00261
Organism: Thalassotalea sp. PS06 (Prokaryotes > Bacteria > other Gammaproteobacteria > Thalassotalea)
The steps and any description are KEGG's general ones. This genome's genes are matched to them by orthology.
Class: Metabolism > Biosynthesis of other secondary metabolites

Monobactams are beta-lactam antibiotics containing a monocyclic beta-lactam nucleus, which is structurally different from penicillin and cephalosporin core structures with another fused ring. This diagram shows biosynthesis of nocardicin A, a naturally occurring monobactam, via the pentapeptide formed by condensation of L-4-hydroxyphenylglycine (L-pHPG), L-arginine and L-serine. Other naturally occurring monobactams are also shown but the biosynthetic pathway is not yet fully characterized. Sulfazecin and other 3-aminomonobactamic acid derivatives are derived from serine or threonine, and tabtoxinine-beta-lactam is a phytotoxin. Aztreonam, a synthetic monobactam originally isolated as SQ 26,180 from Chromobacterium violaceum, is the first clinically used monobactam.

Reactions
  L-Aspartate => 4-Phospho-L-aspartate. ATP + L-Aspartate <=> ADP + 4-Phospho-L-aspartate (R00480, EC 2.7.2.4). Catalysed by aspartate kinase: FNC98_04510, lysC (FNC98_08735); bifunctional aspartokinase / homoserine dehydrogenase 1: thrA (FNC98_13375); bifunctional aspartokinase / homoserine dehydrogenase 2: FNC98_01020.
  Sulfate => Adenylyl sulfate. ATP + Sulfate <=> Diphosphate + Adenylyl sulfate (R00529, EC 2.7.7.4). Catalysed by sulfate adenylyltransferase subunit 1: cysN (FNC98_04310); sulfate adenylyltransferase subunit 2: cysD (FNC98_04305).
  Pyruvate + L-Aspartate 4-semialdehyde => (2S,4S)-4-Hydroxy-2,3,4,5-tetrahydrodipicolinate. L-Aspartate 4-semialdehyde + Pyruvate <=> (2S,4S)-4-Hydroxy-2,3,4,5-tetrahydrodipicolinate + H2O (R10147, EC 4.3.3.7). Catalysed by 4-hydroxy-tetrahydrodipicolinate synthase: FNC98_14145.
  (2S,4S)-4-Hydroxy-2,3,4,5-tetrahydrodipicolinate => 2,3,4,5-Tetrahydrodipicolinate. 2,3,4,5-Tetrahydrodipicolinate + NAD+ + H2O <=> (2S,4S)-4-Hydroxy-2,3,4,5-tetrahydrodipicolinate + NADH + H+ (R04198, EC 1.17.1.8). Catalysed by 4-hydroxy-tetrahydrodipicolinate reductase: dapB (FNC98_09675).
  (2S,4S)-4-Hydroxy-2,3,4,5-tetrahydrodipicolinate => 2,3,4,5-Tetrahydrodipicolinate. 2,3,4,5-Tetrahydrodipicolinate + NADP+ + H2O <=> (2S,4S)-4-Hydroxy-2,3,4,5-tetrahydrodipicolinate + NADPH + H+ (R04199, EC 1.17.1.8). Catalysed by 4-hydroxy-tetrahydrodipicolinate reductase: dapB.

Other genes on the map
  FNC98_11155: aspartate-semialdehyde dehydrogenase [K00133; EC 1.2.1.11]
